# Cardiolipin Biosynthesis CL(a-13:0/18:0/18:2(9Z,11Z)/25:0) (SMP0319951)

Organism: Mus musculus
Category: Metabolite Pathway / Metabolic

## Description
Cardiolipin (CL) is an important component of the inner mitochondrial membrane where it constitutes about 20% of the total lipid composition. It is essential for the optimal function of numerous enzymes that are involved in mitochondrial energy metabolism (Wikipedia). Cardiolipin biosynthesis occurs mainly in the mitochondria, but there also exists an alternative synthesis route for CDP-diacylglycerol that takes place in the endoplasmic reticulum. This second route may supplement this pathway. All membrane-localized enzymes are coloured dark green in the image. First, dihydroxyacetone phosphate (or glycerone phosphate) from glycolysis is used by the cytosolic enzyme glycerol-3-phosphate dehydrogenase [NAD(+)] to synthesize sn-glycerol 3-phosphate. Second, the mitochondrial outer membrane enzyme glycerol-3-phosphate acyltransferase esterifies an acyl-group to the sn-1 position of sn-glycerol 3-phosphate to form 1-acyl-sn-glycerol 3-phosphate (lysophosphatidic acid or LPA). Third, the enzyme 1-acyl-sn-glycerol-3-phosphate acyltransferase converts LPA into phosphatidic acid (PA or 1,2-diacyl-sn-glycerol 3-phosphate) by esterifying an acyl-group to the sn-2 position of the glycerol backbone. PA is then transferred to the inner mitochondrial membrane to continue cardiolipin synthesis. Fourth, magnesium-dependent phosphatidate cytidylyltransferase catalyzes the conversion of PA into CDP-diacylglycerol. Fifth, CDP-diacylglycerol--glycerol-3-phosphate 3-phosphatidyltransferase synthesizes phosphatidylglycerophosphate (PGP). Sixth, phosphatidylglycerophosphatase and protein-tyrosine phosphatase dephosphorylates PGP to form phosphatidylglycerol (PG). Last, cardiolipin synthase catalyzes the synthesis of cardiolipin by transferring a phosphatidyl group from a second CDP-diacylglycerol to PG. It requires a divalent metal cation cofactor.

## References
PMID 3027100, PMID 3755721, PMID 3015943, PMID 1721057, PMID 16682971, PMID 16141072